Pathway: Butanoate metabolism - Candidatus Palibaumannia cicadellinicola BGSS
KEGG pathway bcib00650
Organism: Candidatus Palibaumannia cicadellinicola BGSS (Prokaryotes > Bacteria > other Gammaproteobacteria > Palibaumannia)
Projected from a reference pathway through KEGG orthologs, so not all of it need apply to this organism.
Only part of this genome's gene assignments is listed here.
Class: Metabolism > Carbohydrate metabolism

## Reactions
- Pyruvate => Acetyl-CoA. 2 Reduced ferredoxin + Acetyl-CoA + CO2 + 2 H+ <=> 2 Oxidized ferredoxin + Pyruvate + CoA (R01196, EC 1.2.7.1). Catalysed by pyruvate-ferredoxin/flavodoxin oxidoreductase: IM45_935.
